AGORA2 Escherichia coli 2848050: Squalene and cholesterol synthesis
Organism: Escherichia coli 2848050
4 reactions and 7 genes.

- (R)-5-Diphosphomevalonate + ATP => ADP + Carbon dioxide + Isopentenyl diphosphate + hydrogenphosphate in the cytosol. Diphosphomevalonate Decarboxylase, Cytosol, encoded by WP_000137657.1. MetaNetX MNXR68753.
- Isopentenyl diphosphate <=> Dimethylallyl diphosphate in the cytosol. Isopentenyl-Diphosphate D-Isomerase (EC 5.3.3.2), encoded by EC2848050_RS16355 or WP_001703643.1. Rhea 23287; KEGG R01123; MetaNetX MNXR100796.
- Farnesyl diphosphate <=> alpha-Farnesene + Diphosphate in the cytosol. (2E,6E)-farnesyl-diphosphate diphosphate-lyase(alpha-farnesene-forming), encoded by EC2848050_RS12965 or WP_000918470.1.
- ATP + (R)-mevalonate => (R)-5-phosphonatomevalonate(3-) + ADP + proton in the cytosol. Mevalonate Kinase (ATP) Cytosol, encoded by WP_001219312.1 or EC2848050_RS13375. MetaNetX MNXR3507.

Genes: WP_000137657.1, EC2848050_RS12965, WP_000918470.1, EC2848050_RS16355, WP_001703643.1, WP_001219312.1, EC2848050_RS13375